Thiamine metabolism in Gardnerella vaginalis
Subsystem of 2702.497 (emmamglass/bacterialvaginosis_interactions), a genome-scale metabolic model of Gardnerella vaginalis. It holds 7 reactions and 5 genes.
The model file names no subsystems; reactions are grouped by the subsystem or pathway that their identifiers have in BiGG, VMH, KEGG or MetaCyc, so a group may be only a fragment of its pathway.
The model names genes by KEGG entries, such as gva:HMPREF0424_1159. These are probably homologs, not this organism's own genes.

1. Hydroxymethylpyrimidine Kinase (Phosphorylating), EC 2.7.1.49
   Toxopyrimidine + ATP <=> ADP + H+ + 4-Amino-5-phosphomethyl-2-methylpyrimidine  (cytosol)
   Genes: gva:HMPREF0424_1159

2. Hydroxymethylpyrimidine Phosphokinase, EC 2.7.4.7
   4-Amino-5-phosphomethyl-2-methylpyrimidine + ATP <=> 4-Amino-2-methyl-5-diphosphomethylpyrimidine + ADP  (cytosol)
   Genes: gva:HMPREF0424_1159

3. Hydroxyethylthiazole Kinase, EC 2.7.1.50
   4-Methyl-5--2-hydroxyethyl-thiazole + ATP <=> 4-Methyl-5--2-phosphoethyl-thiazole + ADP + H+  (cytosol)
   Genes: gva:HMPREF0424_1158

4. glycine oxidase, EC 1.4.3.19
   Glycine => Iminoglycine + 2 H+  (cytosol)
   Genes: gva:HMPREF0424_1286

5. Rxnqt-4191.D, EC 3.1.3.-, 3.1.3.100, 3.1.3.2
   Thiamine phosphate + H2O => Thiamin + Phosphate + H+  (cytosol)
   Genes: psuu:Psuf_007680

6. Thiamine Pyrophosphokinase, EC 2.7.6.2
   ATP + Thiamin <=> AMP + TPP + H+  (cytosol)
   Genes: gva:HMPREF0424_0473

7. Thiamin Diphosphate Phosphohydrolase, EC 3.6.1.15
   TPP + H2O <=> Phosphate + H+ + Thiamine phosphate  (cytosol)
   Genes: psuu:Psuf_007680